# Biosynthesis of various alkaloids - Burkholderia sp. KJ006
KEGG pathway buk00996
Organism: Burkholderia sp. KJ006 (Prokaryotes > Bacteria > Betaproteobacteria > Burkholderia)
Derived from the reference map by orthology, which does not show that the pathway is active here.
Class: Metabolism > Biosynthesis of other secondary metabolites

Reactions
Feruloyl-CoA => 4-Hydroxy-3-methoxyphenyl-beta-hydroxypropanoyl-CoA. Feruloyl-CoA + H2O <=> 4-Hydroxy-3-methoxyphenyl-beta-hydroxypropanoyl-CoA (R05772, EC 4.1.2.61). Catalysed by feruloyl-CoA hydratase/lyase: MYA_3497.
4-Hydroxy-3-methoxyphenyl-beta-hydroxypropanoyl-CoA <=> 4-Hydroxy-3-methoxy-benzaldehyde + Acetyl-CoA (R05773, EC 4.1.2.61). Catalysed by feruloyl-CoA hydratase/lyase: MYA_3497.
